AGORA2 Staphylococcus aureus subsp aureus CIG149: Thiamine metabolism
Organism: Staphylococcus aureus subsp aureus CIG149
12 reactions and 9 genes.

- 5-amino-1-(5-phospho-D-ribosyl)imidazole + Water => 4-Amino-5-hydroxymethyl-2-methylpyrimidine + glycolaldehyde + 0.5 O2 + hydrogenphosphate in the cytosol. 4-amino-5-hydroxymethyl-2-methylpyrimidine synthetase, no gene assigned.
- 4-Amino-5-hydroxymethyl-2-methylpyrimidine + ATP => 4-Amino-2-methyl-5-phosphomethylpyrimidine + ADP + proton in the cytosol. hydroxymethylpyrimidine kinase (ATP) (EC 2.7.1.49), encoded by DH47_RS17885.
- 4-Amino-2-methyl-5-phosphomethylpyrimidine + ATP => 2-Methyl-4-amino-5-hydroxymethylpyrimidine diphosphate + ADP in the cytosol. phosphomethylpyrimidine kinase (EC 2.7.4.7), encoded by 931453.3.2726_18.peg.
- 2-Methyl-4-amino-5-hydroxymethylpyrimidine diphosphate + 4-Methyl-5-(2-phosphoethyl)-thiazole + proton => Diphosphate + Thiamin monophosphate in the cytosol. thiamine-phosphate diphosphorylase (EC 2.5.1.3), encoded by DH47_RS17875.
- Water + Thiamin monophosphate => hydrogenphosphate + Thiamin in the cytosol. Thiamin Phosphatase (EC 3.1.3.1, 3.1.3.100, 3.1.3.2), no gene assigned.
- ATP + Thiamin => AMP + proton + Thiamine diphosphate in the cytosol. Thiamin Pyrophosphokinase (Ec 2.7.6.2), encoded by DH47_RS13125.
- Water + Thiamin => 4-Amino-5-hydroxymethyl-2-methylpyrimidine + 4-Methyl-5-(2-hydroxyethyl)-thiazole + proton in the cytosol. thiaminase (EC 3.5.99.2), encoded by DH47_RS17890.
- 4-Methyl-5-(2-hydroxyethyl)-thiazole + ATP => 4-Methyl-5-(2-phosphoethyl)-thiazole + ADP + proton in the cytosol. hydroxyethylthiazole kinase (EC 2.7.1.50), encoded by DH47_RS17880.
- 2-Methyl-4-amino-5-hydroxymethylpyrimidine diphosphate + 4-Methyl-5-[2-(phosphonooxy)ethyl]-1,3-thiazole-2-carboxylate + 2 proton <=> Carbon dioxide + Diphosphate + Thiamin monophosphate in the cytosol. Thiamine-phosphate diphosphorylase, encoded by 931453.3.2724_5.peg.
- 5-amino-1-(5-phospho-D-ribosyl)imidazole + Water + Nicotinamide adenine dinucleotide => 4-Amino-2-methyl-5-phosphomethylpyrimidine + 2 Formate + 3 proton + Nicotinamide adenine dinucleotide - reduced in the cytosol. 4-amino-2-methyl-5-phosphomethylpyrimidine synthetase, no gene assigned.
- Adenylyl-[ThiS protein] + S-sulfanylcysteine-[IscS protein] + Nicotinamide adenine dinucleotide phosphate - reduced <=> AMP + HS-[IscS protein] + Nicotinamide adenine dinucleotide phosphate + Thiocarboxy-[ThiS protein] in the cytosol. tRNA uracil 4-sulfurtransferase, encoded by 931453.3.2392_15.peg.
- ATP + L-cysteine + 1-deoxy-D-xylulose 5-phosphate + L-tyrosine => 4-Hydroxy-benzyl alcohol + 4-Methyl-5-(2-phosphoethyl)-thiazole + L-alanine + AMP + Carbon dioxide + Water + proton + Diphosphate in the cytosol. thiazole phosphate synthesis, encoded by unknown genes and DH47_RS15660 and unknown genes.